# Carbon metabolism - Sphingobium sp. CAP-1
KEGG pathway spca01200
Organism: Sphingobium sp. CAP-1 (Prokaryotes > Bacteria > Alphaproteobacteria > Sphingobium)
Derived from the reference map by orthology, which does not show that the pathway is active here.
Only part of this genome's gene assignments is listed here.
Class: Pathway map

## Citrate cycle, second carbon oxidation, 2-oxoglutarate => oxaloacetate (module M00011, complete in this genome)
(1) 2-Oxoglutarate + Enzyme N6-(lipoyl)lysine => [Dihydrolipoyllysine-residue succinyltransferase] S-succinyldihydrolipoyllysine. 2-Oxoglutarate + Thiamin diphosphate <=> 3-Carboxy-1-hydroxypropyl-ThPP + CO2 (R00621, EC 1.2.4.2). Catalysed by 2-oxoglutarate dehydrogenase E1 component: GL174_07355. Then: 3-Carboxy-1-hydroxypropyl-ThPP + Enzyme N6-(lipoyl)lysine <=> [Dihydrolipoyllysine-residue succinyltransferase] S-succinyldihydrolipoyllysine + Thiamin diphosphate (R03316, EC 1.2.4.2). Catalysed by 2-oxoglutarate dehydrogenase E1 component: GL174_07355. Alternatively: 2-Oxoglutarate + Enzyme N6-(lipoyl)lysine <=> [Dihydrolipoyllysine-residue succinyltransferase] S-succinyldihydrolipoyllysine + CO2 (R01700, EC 1.2.4.2). Catalysed by 2-oxoglutarate dehydrogenase E1 component: GL174_07355.
(2) [Dihydrolipoyllysine-residue succinyltransferase] S-succinyldihydrolipoyllysine => Succinyl-CoA + Enzyme N6-(dihydrolipoyl)lysine. Succinyl-CoA + Enzyme N6-(dihydrolipoyl)lysine <=> CoA + [Dihydrolipoyllysine-residue succinyltransferase] S-succinyldihydrolipoyllysine (R02570, EC 2.3.1.61). Catalysed by 2-oxoglutarate dehydrogenase E2 component (dihydrolipoamide succinyltransferase): odhB (GL174_07350).
(3) Enzyme N6-(dihydrolipoyl)lysine => Enzyme N6-(lipoyl)lysine. Enzyme N6-(dihydrolipoyl)lysine + NAD+ <=> Enzyme N6-(lipoyl)lysine + NADH + H+ (R07618, EC 1.8.1.4). Catalysed by dihydrolipoyl dehydrogenase: lpdA (GL174_04315), lpdA (GL174_21380).
(4) Succinyl-CoA <=> Succinate. ATP + Succinate + CoA <=> ADP + Orthophosphate + Succinyl-CoA (R00405, EC 6.2.1.5). Catalysed by succinyl-CoA synthetase alpha subunit: sucD (GL174_07360); succinyl-CoA synthetase beta subunit: sucC (GL174_02680).
(5) Succinate <=> Fumarate. Quinone + Succinate <=> Hydroquinone + Fumarate (R02164, EC 1.3.5.1). Catalysed by succinate dehydrogenase iron-sulfur subunit: sdhB (GL174_07380); succinate dehydrogenase cytochrome b subunit: sdhC (GL174_00695); succinate dehydrogenase membrane anchor subunit: sdhD (GL174_00700).
(6) Fumarate <=> (S)-Malate. (S)-Malate <=> Fumarate + H2O (R01082, EC 4.2.1.2). Catalysed by fumarate hydratase, class I: GL174_11060; fumarate hydratase, class II: fumC (GL174_13625).
(7) (S)-Malate <=> Oxaloacetate. (S)-Malate + NAD+ <=> Oxaloacetate + NADH + H+ (R00342, EC 1.1.1.37). Catalysed by malate dehydrogenase: mdh (GL174_07365).

## Glycolysis, core module involving three-carbon compounds (module M00002, complete in this genome)
(1) Glycerone phosphate <=> D-Glyceraldehyde 3-phosphate. Reaction R01015.
(2) D-Glyceraldehyde 3-phosphate <=> 3-Phospho-D-glyceroyl phosphate. D-Glyceraldehyde 3-phosphate + Orthophosphate + NAD+ <=> 3-Phospho-D-glyceroyl phosphate + NADH + H+ (R01061, EC 1.2.1.12). Catalysed by glyceraldehyde 3-phosphate dehydrogenase (phosphorylating): gap (GL174_04055).
(3) 3-Phospho-D-glyceroyl phosphate <=> 3-Phospho-D-glycerate. ATP + 3-Phospho-D-glycerate <=> ADP + 3-Phospho-D-glyceroyl phosphate (R01512, EC 2.7.2.3). Catalysed by phosphoglycerate kinase: pgk (GL174_04060).
(4) 3-Phospho-D-glycerate <=> 2-Phospho-D-glycerate. 2-Phospho-D-glycerate <=> 3-Phospho-D-glycerate (R01518, EC 5.4.2.11). Catalysed by 2,3-bisphosphoglycerate-dependent phosphoglycerate mutase: gpmA (GL174_06710).
(5) 2-Phospho-D-glycerate <=> Phosphoenolpyruvate. Reaction R00658.
(6) Phosphoenolpyruvate => Pyruvate. ATP + Pyruvate <=> ADP + Phosphoenolpyruvate (R00200, EC 2.7.1.40). Catalysed by pyruvate kinase: pyk (GL174_00645).

## Pentose phosphate pathway, non-oxidative phase, fructose-6P => ribose-5P (module M00007, complete in this genome)
(1) D-Fructose 6-phosphate + D-Glyceraldehyde 3-phosphate <=> D-Erythrose 4-phosphate + D-Xylulose 5-phosphate (R01067, EC 2.2.1.1). Catalysed by transketolase: tkt (GL174_04050).
(2) D-Erythrose 4-phosphate + D-Fructose 6-phosphate <=> Sedoheptulose 7-phosphate + D-Glyceraldehyde 3-phosphate. Sedoheptulose 7-phosphate + D-Glyceraldehyde 3-phosphate <=> D-Erythrose 4-phosphate + D-Fructose 6-phosphate (R08575, EC 2.2.1.2). Catalysed by transaldolase: fsa (GL174_07780).
(3) Sedoheptulose 7-phosphate + D-Glyceraldehyde 3-phosphate <=> D-Ribose 5-phosphate + D-Xylulose 5-phosphate (R01641, EC 2.2.1.1). Catalysed by transketolase: tkt.
(4) D-Xylulose 5-phosphate <=> D-Ribulose 5-phosphate. Reaction R01529.
(5) D-Ribulose 5-phosphate <=> D-Ribose 5-phosphate. D-Ribose 5-phosphate <=> D-Ribulose 5-phosphate (R01056, EC 5.3.1.6). Catalysed by ribose 5-phosphate isomerase B: rpiB (GL174_04150).

## Entner-Doudoroff pathway, glucose-6P => glyceraldehyde-3P + pyruvate (module M00008, complete in this genome)
(1) beta-D-Glucose 6-phosphate => D-Glucono-1,5-lactone 6-phosphate. beta-D-Glucose 6-phosphate + NADP+ <=> D-Glucono-1,5-lactone 6-phosphate + NADPH + H+ (R02736, EC 1.1.1.363, 1.1.1.49). Catalysed by glucose-6-phosphate 1-dehydrogenase: zwf (GL174_06390).
(2) D-Glucono-1,5-lactone 6-phosphate => 6-Phospho-D-gluconate. D-Glucono-1,5-lactone 6-phosphate + H2O <=> 6-Phospho-D-gluconate (R02035, EC 3.1.1.31). Catalysed by 6-phosphogluconolactonase: pgl (GL174_06350).
(3) 6-Phospho-D-gluconate => 2-Dehydro-3-deoxy-6-phospho-D-gluconate. Reaction R02036.
(4) 2-Dehydro-3-deoxy-6-phospho-D-gluconate <=> D-Glyceraldehyde 3-phosphate + Pyruvate (R05605, EC 4.1.2.14). Catalysed by 2-dehydro-3-deoxyphosphogluconate aldolase / (4S)-4-hydroxy-2-oxoglutarate aldolase: eda (GL174_06405).

## Reductive pentose phosphate cycle (Calvin cycle) (module M00165, partly present)
(1) CO2 + D-Ribulose 1,5-bisphosphate => 3-Phospho-D-glycerate. Reaction R00024.
(2) 3-Phospho-D-glycerate <=> 3-Phospho-D-glyceroyl phosphate. Reaction R01512 (pgk), as in step 3 of module M00002.
(3) 3-Phospho-D-glyceroyl phosphate <=> D-Glyceraldehyde 3-phosphate. Reaction R01061 (gap), as in step 2 of module M00002.
(4) D-Glyceraldehyde 3-phosphate <=> Glycerone phosphate. Reaction R01015.
(5) D-Glyceraldehyde 3-phosphate + Glycerone phosphate <=> D-Fructose 1,6-bisphosphate. Reaction R01068.
(6) D-Fructose 1,6-bisphosphate => D-Fructose 6-phosphate. D-Fructose 1,6-bisphosphate + H2O <=> D-Fructose 6-phosphate + Orthophosphate (R00762, EC 3.1.3.11). Catalysed by fructose-1,6-bisphosphatase II / sedoheptulose-1,7-bisphosphatase: glpX (GL174_09875).
(7) D-Fructose 6-phosphate + D-Glyceraldehyde 3-phosphate <=> D-Erythrose 4-phosphate + D-Xylulose 5-phosphate. Reaction R01067 (tkt), as in step 1 of module M00007.
(8) D-Erythrose 4-phosphate + Glycerone phosphate => Sedoheptulose 1,7-bisphosphate. Reaction R01829.
(9) From the product of step 7: D-Erythrose 4-phosphate + D-Fructose 6-phosphate <=> Sedoheptulose 7-phosphate + D-Glyceraldehyde 3-phosphate. Reaction R08575 (fsa), as in step 2 of module M00007.
(10) From the product of step 8: Sedoheptulose 1,7-bisphosphate => Sedoheptulose 7-phosphate. Sedoheptulose 1,7-bisphosphate + H2O <=> Sedoheptulose 7-phosphate + Orthophosphate (R01845, EC 3.1.3.11, 3.1.3.37). Catalysed by fructose-1,6-bisphosphatase II / sedoheptulose-1,7-bisphosphatase: glpX.
(11) Sedoheptulose 7-phosphate + D-Glyceraldehyde 3-phosphate <=> D-Ribose 5-phosphate + D-Xylulose 5-phosphate. Reaction R01641 (tkt), as in step 3 of module M00007.
(12) D-Ribose 5-phosphate <=> D-Ribulose 5-phosphate. Reaction R01056 (rpiB), as in step 5 of module M00007.
(13) From the product of step 11: D-Xylulose 5-phosphate <=> D-Ribulose 5-phosphate. Reaction R01529.
(14) D-Ribulose 5-phosphate => D-Ribulose 1,5-bisphosphate. Reaction R01523.

## Glycine cleavage system (module M00621, partly present)
(1) Glycine + Lipoylprotein => [Protein]-S8-aminomethyldihydrolipoyllysine + CO2. Reaction R03425.
(2) [Protein]-S8-aminomethyldihydrolipoyllysine + Tetrahydrofolate <=> Dihydrolipoylprotein + 5,10-Methylenetetrahydrofolate + Ammonia (R04125, EC 2.1.2.10). Catalysed by glycine cleavage system T protein (aminomethyltransferase): gcvT (GL174_02250).
(3) Dihydrolipoylprotein => Lipoylprotein. Dihydrolipoylprotein + NAD+ <=> Lipoylprotein + NADH + H+ (R03815, EC 1.8.1.4). Catalysed by dihydrolipoyl dehydrogenase: lpdA.
(4) From the substrate of step 2: Glycine + Tetrahydrofolate => Ammonia + 5,10-Methylenetetrahydrofolate. Glycine + Tetrahydrofolate + NAD+ <=> 5,10-Methylenetetrahydrofolate + Ammonia + CO2 + NADH + H+ (R01221, EC 1.4.1.27). Catalysed by dihydrolipoyl dehydrogenase: lpdA; glycine cleavage system T protein (aminomethyltransferase): gcvT; glycine cleavage system H protein: gcvH (GL174_02255).

## Further reactions
  Acetyl-CoA => Malonyl-CoA. ATP + Acetyl-CoA + HCO3- <=> ADP + Orthophosphate + Malonyl-CoA (R00742, EC 6.4.1.2). Catalysed by acetyl-CoA carboxylase, biotin carboxylase subunit: accC (GL174_00155); acetyl-CoA carboxylase carboxyl transferase subunit alpha: GL174_07200; acetyl-CoA carboxylase biotin carboxyl carrier protein: accB (GL174_00160).
  Propanoyl-CoA => (S)-Methylmalonyl-CoA. ATP + Propanoyl-CoA + HCO3- <=> ADP + Orthophosphate + (S)-Methylmalonyl-CoA (R01859, EC 6.4.1.3). Catalysed by propionyl-CoA carboxylase beta subunit: GL174_04785.
  (R)-Methylmalonyl-CoA <=> Succinyl-CoA (R00833, EC 5.4.99.2). Catalysed by methylmalonyl-CoA mutase: scpA (GL174_04800).
  (S)-3-Hydroxybutanoyl-CoA <=> Acetoacetyl-CoA. (S)-3-Hydroxybutanoyl-CoA + NAD+ <=> Acetoacetyl-CoA + NADH + H+ (R01975, EC 1.1.1.35). Catalysed by 3-hydroxyacyl-CoA dehydrogenase: GL174_15530.
  Acetoacetyl-CoA <=> Acetyl-CoA. 2 Acetyl-CoA <=> CoA + Acetoacetyl-CoA (R00238, EC 2.3.1.9). Catalysed by acetyl-CoA C-acetyltransferase: GL174_06330, GL174_14715.
  alpha-D-Glucose => alpha-D-Glucose 6-phosphate. ATP + alpha-D-Glucose <=> ADP + alpha-D-Glucose 6-phosphate (R01786, EC 2.7.1.2). Catalysed by glucokinase: glk (GL174_06400).
  D-Glycerate => 3-Phospho-D-glycerate. ATP + D-Glycerate <=> ADP + 3-Phospho-D-glycerate (R01514, EC 2.7.1.31). Catalysed by D-glycerate 3-kinase: GL174_17735.
  beta-D-Glucose 6-phosphate => D-Glucono-1,5-lactone 6-phosphate. beta-D-Glucose 6-phosphate + NAD+ <=> D-Glucono-1,5-lactone 6-phosphate + NADH + H+ (R10907, EC 1.1.1.363). Catalysed by glucose-6-phosphate 1-dehydrogenase: zwf.
  Acetate => Acetyl-CoA. ATP + Acetate + CoA <=> AMP + Diphosphate + Acetyl-CoA (R00235, EC 6.2.1.1). Catalysed by acetyl-CoA synthetase: acs (GL174_13030).
  3-Oxopropanoate => Acetyl-CoA. 3-Oxopropanoate + CoA + NAD+ <=> Acetyl-CoA + CO2 + NADH + H+ (R00705, EC 1.2.1.18, 1.2.1.27). Catalysed by malonate-semialdehyde dehydrogenase (acetylating) / methylmalonate-semialdehyde dehydrogenase: mmsA (GL174_18690).
  3-Oxopropanoate => Acetyl-CoA. 3-Oxopropanoate + CoA + NADP+ <=> Acetyl-CoA + CO2 + NADPH + H+ (R00706, EC 1.2.1.18). Catalysed by malonate-semialdehyde dehydrogenase (acetylating) / methylmalonate-semialdehyde dehydrogenase: mmsA.
  (S)-Malate <=> Pyruvate + CO2. (S)-Malate + NADP+ <=> Pyruvate + CO2 + NADPH + H+ (R00216, EC 1.1.1.40). Catalysed by malate dehydrogenase (oxaloacetate-decarboxylating)(NADP+): GL174_11865.
  O-Phospho-L-serine => L-Serine. O-Phospho-L-serine + H2O <=> L-Serine + Orthophosphate (R00582, EC 3.1.3.3). Catalysed by phosphoserine phosphatase: serB (GL174_16435).
  Citrate <=> Isocitrate (R01324, EC 4.2.1.3). Catalysed by aconitate hydratase A / 2-methylisocitrate dehydratase: acnA (GL174_06815).
  D-Ribose 5-phosphate <=> 5-Phospho-alpha-D-ribose 1-diphosphate. ATP + D-Ribose 5-phosphate <=> AMP + 5-Phospho-alpha-D-ribose 1-diphosphate (R01049, EC 2.7.6.1). Catalysed by ribose-phosphate pyrophosphokinase: prs (GL174_11435).
  (Z)-But-2-ene-1,2,3-tricarboxylate <=> (2S,3R)-3-Hydroxybutane-1,2,3-tricarboxylate. (2S,3R)-3-Hydroxybutane-1,2,3-tricarboxylate <=> (Z)-But-2-ene-1,2,3-tricarboxylate + H2O (R04425, EC 4.2.1.99). Catalysed by aconitate hydratase A / 2-methylisocitrate dehydratase: acnA.
  (S)-Malate <=> Acetyl-CoA + Glyoxylate. (S)-Malate + CoA <=> Acetyl-CoA + H2O + Glyoxylate (R00472, EC 2.3.3.9). Catalysed by malate synthase: GL174_17155.
  Pyruvate => Acetyl-CoA. Pyruvate + CoA + NAD+ <=> Acetyl-CoA + CO2 + NADH + H+ (R00209, EC 1.2.1.104). Catalysed by pyruvate dehydrogenase E1 component subunit alpha: pdhA (GL174_17510), pdhA (GL174_21365); pyruvate dehydrogenase E1 component subunit beta: GL174_17505; dihydrolipoyl dehydrogenase: lpdA.
  2-Oxoglutarate => Succinyl-CoA. 2-Oxoglutarate + CoA + NAD+ <=> Succinyl-CoA + CO2 + NADH + H+ (R08549, EC 1.2.1.105). Catalysed by 2-oxoglutarate dehydrogenase E1 component: GL174_07355; dihydrolipoyl dehydrogenase: lpdA; 2-oxoglutarate dehydrogenase E2 component (dihydrolipoamide succinyltransferase): odhB.
  Formaldehyde => Formate. S-Formylglutathione + H2O <=> Formate + Glutathione (R00527, EC 3.1.2.12). Catalysed by S-formylglutathione hydrolase: fghA (GL174_17805).

## Modules complete in this genome
  Citrate cycle, first carbon oxidation, oxaloacetate => 2-oxoglutarate (M00010)
  Citrate cycle, second carbon oxidation, 2-oxoglutarate => oxaloacetate (M00011)
  Glyoxylate cycle (M00012)
  Glycolysis, core module involving three-carbon compounds (M00002)
  PRPP biosynthesis, ribose-5P => PRPP (M00005)
  Pentose phosphate pathway, non-oxidative phase, fructose-6P => ribose-5P (M00007)
  Entner-Doudoroff pathway, glucose-6P => glyceraldehyde-3P + pyruvate (M00008)
  CAM (Crassulacean acid metabolism), light (M00169)
